EbieneusiH348 (maureencarey/paradigm): Glutamate metabolism
Organism: an organism or community that the file does not name
3 reactions and 3 genes.
The model file names no subsystems; reactions are grouped by the subsystem or pathway that their identifiers have in BiGG, VMH, KEGG or MetaCyc, so a group may be only a fragment of its pathway.

1. Glutamate synthase (NADPH), EC 1.4.1.13
   2-Oxoglutarate + L-Glutamine + H+ + Nicotinamide adenine dinucleotide phosphate - reduced -> 2 L-Glutamate + Nicotinamide adenine dinucleotide phosphate  (cytosol)
   Genes: EBI_22870-t26_1-p1
   Rhea 15502, 15504; KEGG R00114; MetaNetX MNXR100291

2. Chitin synthase
   UDP-N-acetyl-D-galactosamine -> Chitin monomer + H+ + UDP  (cytosol)
   Genes: EBI_23517-t26_1-p1 or EBI_25019-t26_1-p1
   MetaNetX MNXR96719

3. GLUS F420
   2-Oxoglutarate + Coenzyme ferredoxin 420-2 (reduced) + L-Glutamine -> Coenzyme ferredoxin 420-2 (oxidized) + 2 L-Glutamate  (cytosol)
   Genes: EBI_22870-t26_1-p1
   MetaNetX MNXR100290